Organism: Homo sapiens
Category: Metabolic

Steps:
1. NADH + Dihydroxyacetone phosphate + Hydrogen Ion => NAD + Glycerol 3-phosphate; catalyst: Glycerol-3-phosphate dehydrogenase [NAD(+)], cytoplasmic (GPD1)
2. Anteisoheneicosanoyl-CoA + Glycerol 3-phosphate => Coenzyme A + LPA(a-21:0/0:0); catalyst: Glycerol-3-phosphate acyltransferase 1, mitochondrial (GPAM)
3. Isotridecanoyl-CoA + LPA(a-21:0/0:0) => Coenzyme A + PA(a-21:0/i-13:0); catalyst: 1-acyl-sn-glycerol-3-phosphate acyltransferase alpha (AGPAT1)
4. Water + PA(a-21:0/i-13:0) => DG(a-21:0/i-13:0/0:0) + Phosphate; catalyst: Phosphatidate phosphatase LPIN1 (LPIN1)
5. DG(a-21:0/i-13:0/0:0) + Tetradecanoyl-CoA => Coenzyme A + TG(a-21:0/i-13:0/14:0); catalyst: Diacylglycerol O-acyltransferase 1 (DGAT1)

Linked pathways:
Glycolysis via Dihydroxyacetone phosphate

Proteins:
Glycerol-3-phosphate acyltransferase 1, mitochondrial (GPAM, Q9HCL2); Glycerol-3-phosphate dehydrogenase [NAD(+)], cytoplasmic (GPD1, P21695); 1-acyl-sn-glycerol-3-phosphate acyltransferase alpha (AGPAT1, Q99943); Diacylglycerol O-acyltransferase 1 (DGAT1, O75907); Phosphatidate phosphatase LPIN1 (LPIN1, Q14693)

Metabolites:
Anteisoheneicosanoyl-CoA; Coenzyme A; DG(a-21:0/i-13:0/0:0); Dihydroxyacetone phosphate; Glycerol 3-phosphate; Hydrogen Ion; Isotridecanoyl-CoA; LPA(a-21:0/0:0); NAD; NADH; PA(a-21:0/i-13:0); Phosphate; TG(a-21:0/i-13:0/14:0); Tetradecanoyl-CoA; Water

Description:
A triglyceride (TG, triacylglycerol, TAG, or triacylglyceride) is an ester derived from glycerol and three fatty acids. Triglycerides are the main constituents of body fat in humans and other animals, as well as vegetable fat. They are also present in the blood to enable the bidirectional transference of adipose fat and blood glucose from the liver, and are a major component of human skin oils. (Wikipedia) De novo biosynthesis of triglycerides is also known as the phosphatidic acid pathway, and it is mainly associated with the liver and adipose tissue. All membrane-localized enzymes are coloured dark green in the image. First, dihydroxyacetone phosphate (or glycerone phosphate) from glycolysis is used by the cytosolic enzyme glycerol-3-phosphate dehydrogenase [NAD(+)] to synthesize sn-glycerol 3-phosphate. Second, the mitochondrial outer membrane enzyme glycerol-3-phosphate acyltransferase esterifies an acyl-group to the sn-1 position of sn-glycerol 3-phosphate to form 1-acyl-sn-glycerol 3-phosphate (lysophosphatidic acid or LPA). The next three steps are localized to the endoplasmic reticulum membrane. The enzyme 1-acyl-sn-glycerol-3-phosphate acyltransferase converts LPA into phosphatidic acid (1,2-diacyl-sn-glycerol 3-phosphate) by esterifying an acyl-group to the sn-2 position of the glycerol backbone. Next, magnesium-dependent phosphatidate phosphatase catalyzes the conversion of phosphatidic acid into diacylglycerol. Last, the enzyme diacylglycerol O-acyltransferase synthesizes triacylglycerol from diacylglycerol and a fatty acyl-CoA.

References:
PMID 18238778, PMID 21873652, PMID 16214399, PMID 8944226, PMID 24549054, PMID 7772607, PMID 14702039, PMID 17974005

Pathway: De Novo Triacylglycerol Biosynthesis TG(a-21:0/i-13:0/14:0) (SMP0038419, PW039323)